One subsystem of Model Exported from COBRA Toolbox (hongzhonglu/yeast_GEM_multi_omics_analysis), a genome-scale metabolic model of Saccharomyces cerevisiae S288C: 251 reactions and 23 genes (part 2 of 2).

reaction | equation | compartment | EC | gene rule | PMID
PC (1-18:1, 2-16:1) diacylglycerol (1-18:0, 2-18:1) acyltransferase, ER membrane | diglyceride (1-18:0, 2-18:1) + phosphatidylcholine (1-18:1, 2-16:1) ⇌ triglyceride (1-18:0, 2-18:1, 3-16:1) + 1-acylglycerophosphocholine (18:1) | cytoplasm | - | LRO1 [YNR008W] | -
PC (1-18:1, 2-18:1) diacylglycerol (1-18:0, 2-18:1) acyltransferase, ER membrane | diglyceride (1-18:0, 2-18:1) + phosphatidylcholine (1-18:1, 2-18:1) ⇌ triglyceride (1-18:0, 2-18:1, 3-18:1) + 1-acylglycerophosphocholine (18:1) | cytoplasm | - | LRO1 [YNR008W] | -
PE (1-16:0, 2-18:1) diacylglycerol (1-18:0, 2-18:1) acyltransferase, ER membrane | diglyceride (1-18:0, 2-18:1) + phosphatidylethanolamine (1-16:0, 2-18:1) ⇌ triglyceride (1-18:0, 2-18:1, 3-18:1) + 1-acylglycerophosphoethanolamine (16:0) | cytoplasm | - | LRO1 [YNR008W] | -
PE (1-16:1, 2-18:1) diacylglycerol (1-18:0, 2-18:1) acyltransferase, ER membrane | diglyceride (1-18:0, 2-18:1) + phosphatidylethanolamine (1-16:1, 2-18:1) ⇌ triglyceride (1-18:0, 2-18:1, 3-18:1) + 1-acylglycerophosphoethanolamine (16:1) | cytoplasm | - | LRO1 [YNR008W] | -
PE (1-18:0, 2-18:1) diacylglycerol (1-18:0, 2-18:1) acyltransferase, ER membrane | diglyceride (1-18:0, 2-18:1) + phosphatidylethanolamine (1-18:0, 2-18:1) ⇌ triglyceride (1-18:0, 2-18:1, 3-18:1) + 1-acylglycerophosphoethanolamine (18:0) | cytoplasm | - | LRO1 [YNR008W] | -
PE (1-18:1, 2-18:1) diacylglycerol (1-18:0, 2-18:1) acyltransferase, ER membrane | diglyceride (1-18:0, 2-18:1) + phosphatidylethanolamine (1-18:1, 2-18:1) ⇌ triglyceride (1-18:0, 2-18:1, 3-18:1) + 1-acylglycerophosphoethanolamine (18:1) | cytoplasm | - | LRO1 [YNR008W] | -
PC (1-16:0, 2-18:1) diacylglycerol (1-18:0, 2-18:1) acyltransferase, ER membrane | diglyceride (1-18:0, 2-18:1) + phosphatidylcholine (1-16:0, 2-18:1) ⇌ triglyceride (1-18:0, 2-18:1, 3-18:1) + 1-acylglycerophosphocholine (16:0) | cytoplasm | - | LRO1 [YNR008W] | -
PC (1-16:1, 2-18:1) diacylglycerol (1-18:0, 2-18:1) acyltransferase, ER membrane | diglyceride (1-18:0, 2-18:1) + phosphatidylcholine (1-16:1, 2-18:1) ⇌ triglyceride (1-18:0, 2-18:1, 3-18:1) + 1-acylglycerophosphocholine (16:1) | cytoplasm | - | LRO1 [YNR008W] | -
PC (1-18:0, 2-18:1) diacylglycerol (1-18:0, 2-18:1) acyltransferase, ER membrane | diglyceride (1-18:0, 2-18:1) + phosphatidylcholine (1-18:0, 2-18:1) ⇌ triglyceride (1-18:0, 2-18:1, 3-18:1) + 1-acylglycerophosphocholine (18:0) | cytoplasm | - | LRO1 [YNR008W] | -
PC (1-18:0, 2-16:1) diacylglycerol (1-18:1, 2-18:1) acyltransferase, ER membrane | diglyceride (1-18:1, 2-18:1) + phosphatidylcholine (1-18:0, 2-16:1) ⇌ triglyceride (1-18:1, 2-18:1, 3-16:1) + 1-acylglycerophosphocholine (18:0) | cytoplasm | - | LRO1 [YNR008W] | -
PE (1-16:0, 2-16:1) diacylglycerol (1-18:1, 2-18:1) acyltransferase, ER membrane | diglyceride (1-18:1, 2-18:1) + phosphatidylethanolamine (1-16:0, 2-16:1) ⇌ triglyceride (1-18:1, 2-18:1, 3-16:1) + 1-acylglycerophosphoethanolamine (16:0) | cytoplasm | - | LRO1 [YNR008W] | -
PE (1-16:1, 2-16:1) diacylglycerol (1-18:1, 2-18:1) acyltransferase, ER membrane | diglyceride (1-18:1, 2-18:1) + phosphatidylethanolamine (1-16:1, 2-16:1) ⇌ triglyceride (1-18:1, 2-18:1, 3-16:1) + 1-acylglycerophosphoethanolamine (16:1) | cytoplasm | - | LRO1 [YNR008W] | -
PE (1-18:0, 2-16:1) diacylglycerol (1-18:1, 2-18:1) acyltransferase, ER membrane | diglyceride (1-18:1, 2-18:1) + phosphatidylethanolamine (1-18:0, 2-16:1) ⇌ triglyceride (1-18:1, 2-18:1, 3-16:1) + 1-acylglycerophosphoethanolamine (18:0) | cytoplasm | - | LRO1 [YNR008W] | -
PE (1-18:1, 2-16:1) diacylglycerol (1-18:1, 2-18:1) acyltransferase, ER membrane | diglyceride (1-18:1, 2-18:1) + phosphatidylethanolamine (1-18:1, 2-16:1) ⇌ triglyceride (1-18:1, 2-18:1, 3-16:1) + 1-acylglycerophosphoethanolamine (18:1) | cytoplasm | - | LRO1 [YNR008W] | -
PC (1-16:0, 2-16:1) diacylglycerol (1-18:1, 2-18:1) acyltransferase, ER membrane | diglyceride (1-18:1, 2-18:1) + phosphatidylcholine (1-16:0, 2-16:1) ⇌ triglyceride (1-18:1, 2-18:1, 3-16:1) + 1-acylglycerophosphocholine (16:0) | cytoplasm | - | LRO1 [YNR008W] | -
PC (1-16:1, 2-16:1) diacylglycerol (1-18:1, 2-18:1) acyltransferase, ER membrane | diglyceride (1-18:1, 2-18:1) + phosphatidylcholine (1-16:1, 2-16:1) ⇌ triglyceride (1-18:1, 2-18:1, 3-16:1) + 1-acylglycerophosphocholine (16:1) | cytoplasm | - | LRO1 [YNR008W] | -
PC (1-18:1, 2-16:1) diacylglycerol (1-18:1, 2-18:1) acyltransferase, ER membrane | diglyceride (1-18:1, 2-18:1) + phosphatidylcholine (1-18:1, 2-16:1) ⇌ triglyceride (1-18:1, 2-18:1, 3-16:1) + 1-acylglycerophosphocholine (18:1) | cytoplasm | - | LRO1 [YNR008W] | -
PC (1-18:1, 2-18:1) diacylglycerol (1-18:1, 2-18:1) acyltransferase, ER membrane | diglyceride (1-18:1, 2-18:1) + phosphatidylcholine (1-18:1, 2-18:1) ⇌ triglyceride (1-18:1, 2-18:1, 3-18:1) + 1-acylglycerophosphocholine (18:1) | cytoplasm | - | LRO1 [YNR008W] | -
PE (1-16:0, 2-18:1) diacylglycerol (1-18:1, 2-18:1) acyltransferase, ER membrane | diglyceride (1-18:1, 2-18:1) + phosphatidylethanolamine (1-16:0, 2-18:1) ⇌ triglyceride (1-18:1, 2-18:1, 3-18:1) + 1-acylglycerophosphoethanolamine (16:0) | cytoplasm | - | LRO1 [YNR008W] | -
PE (1-16:1, 2-18:1) diacylglycerol (1-18:1, 2-18:1) acyltransferase, ER membrane | diglyceride (1-18:1, 2-18:1) + phosphatidylethanolamine (1-16:1, 2-18:1) ⇌ triglyceride (1-18:1, 2-18:1, 3-18:1) + 1-acylglycerophosphoethanolamine (16:1) | cytoplasm | - | LRO1 [YNR008W] | -
PE (1-18:0, 2-18:1) diacylglycerol (1-18:1, 2-18:1) acyltransferase, ER membrane | diglyceride (1-18:1, 2-18:1) + phosphatidylethanolamine (1-18:0, 2-18:1) ⇌ triglyceride (1-18:1, 2-18:1, 3-18:1) + 1-acylglycerophosphoethanolamine (18:0) | cytoplasm | - | LRO1 [YNR008W] | -
PE (1-18:1, 2-18:1) diacylglycerol (1-18:1, 2-18:1) acyltransferase, ER membrane | diglyceride (1-18:1, 2-18:1) + phosphatidylethanolamine (1-18:1, 2-18:1) ⇌ triglyceride (1-18:1, 2-18:1, 3-18:1) + 1-acylglycerophosphoethanolamine (18:1) | cytoplasm | - | LRO1 [YNR008W] | -
PC (1-16:0, 2-18:1) diacylglycerol (1-18:1, 2-18:1) acyltransferase, ER membrane | diglyceride (1-18:1, 2-18:1) + phosphatidylcholine (1-16:0, 2-18:1) ⇌ triglyceride (1-18:1, 2-18:1, 3-18:1) + 1-acylglycerophosphocholine (16:0) | cytoplasm | - | LRO1 [YNR008W] | -
PC (1-16:1, 2-18:1) diacylglycerol (1-18:1, 2-18:1) acyltransferase, ER membrane | diglyceride (1-18:1, 2-18:1) + phosphatidylcholine (1-16:1, 2-18:1) ⇌ triglyceride (1-18:1, 2-18:1, 3-18:1) + 1-acylglycerophosphocholine (16:1) | cytoplasm | - | LRO1 [YNR008W] | -
PC (1-18:0, 2-18:1) diacylglycerol (1-18:1, 2-18:1) acyltransferase, ER membrane | diglyceride (1-18:1, 2-18:1) + phosphatidylcholine (1-18:0, 2-18:1) ⇌ triglyceride (1-18:1, 2-18:1, 3-18:1) + 1-acylglycerophosphocholine (18:0) | cytoplasm | - | LRO1 [YNR008W] | -
1-acyl-sn-glycerol-3-phosphate acyltransferase (1-16:1, 2-18:1), ER membrane | oleoyl-CoA + 1-acyl-sn-glycerol 3-phosphate (16:1) → CoA + phosphatidate (1-16:1, 2-18:1) | cytoplasm | - | SLC1 [YDL052C] or ALE1 [YOR175C] | -
glycerol-3-phosphate acyltransferase (18:0), ER membrane | 2 H+ + stearoyl-CoA + glycerol 3-phosphate → CoA + 1-acyl-sn-glycerol 3-phosphate (18:0) | cytoplasm | - | GPT2 [YKR067W] | -
1-acyl-sn-glycerol-3-phosphate acyltransferase (1-18:0, 2-16:1), ER membrane | palmitoleoyl-CoA(4-) + 1-acyl-sn-glycerol 3-phosphate (18:0) → CoA + phosphatidate (1-18:0, 2-16:1) | cytoplasm | - | ALE1 [YOR175C] | -
1-acyl-sn-glycerol-3-phosphate acyltransferase (1-18:0, 2-18:1), ER membrane | oleoyl-CoA + 1-acyl-sn-glycerol 3-phosphate (18:0) → CoA + phosphatidate (1-18:0, 2-18:1) | cytoplasm | - | SLC1 [YDL052C] or ALE1 [YOR175C] | -
glycerol-3-phosphate acyltransferase (18:1), ER membrane | 2 H+ + oleoyl-CoA + glycerol 3-phosphate → CoA + 1-acyl-sn-glycerol 3-phosphate (18:1) | cytoplasm | - | GPT2 [YKR067W] | -
1-acyl-sn-glycerol-3-phosphate acyltransferase (1-18:1, 2-16:1), ER membrane | palmitoleoyl-CoA(4-) + 1-acyl-sn-glycerol 3-phosphate (18:1) → CoA + phosphatidate (1-18:1, 2-16:1) | cytoplasm | - | ALE1 [YOR175C] | -
1-acyl-sn-glycerol-3-phosphate acyltransferase (1-18:1, 2-18:1), ER membrane | oleoyl-CoA + 1-acyl-sn-glycerol 3-phosphate (18:1) → CoA + phosphatidate (1-18:1, 2-18:1) | cytoplasm | - | SLC1 [YDL052C] or ALE1 [YOR175C] | -
dihydroxyacetone phosphate acyltransferase (16:0), ER membrane | 2 H+ + palmitoyl-CoA + dihydroxyacetone phosphate → CoA + acylglycerone phosphate (16:0) | cytoplasm | - | SCT1 [YBL011W] or GPT2 [YKR067W] | -
dihydroxyacetone phosphate acyltransferase (16:1), ER membrane | 2 H+ + palmitoleoyl-CoA(4-) + dihydroxyacetone phosphate → CoA + acylglycerone phosphate (16:1) | cytoplasm | - | SCT1 [YBL011W] or GPT2 [YKR067W] | -
dihydroxyacetone phosphate acyltransferase (18:0), ER membrane | 2 H+ + stearoyl-CoA + dihydroxyacetone phosphate → CoA + acylglycerone phosphate (18:0) | cytoplasm | - | GPT2 [YKR067W] | -
dihydroxyacetone phosphate acyltransferase (18:1), ER membrane | 2 H+ + oleoyl-CoA + dihydroxyacetone phosphate → CoA + acylglycerone phosphate (18:1) | cytoplasm | - | GPT2 [YKR067W] | -
glycerol-3-phosphate acyltransferase (16:0), lipid particle | glycerol 3-phosphate + 2 H+ + palmitoyl-CoA → CoA + 1-acyl-sn-glycerol 3-phosphate (16:0) | cytoplasm | - | GPT2 [YKR067W] | -
1-acyl-sn-glycerol-3-phosphate acyltransferase (1-16:0, 2-18:1), lipid particle | oleoyl-CoA + 1-acyl-sn-glycerol 3-phosphate (16:0) → CoA + phosphatidate (1-16:0, 2-18:1) | cytoplasm | - | SLC1 [YDL052C] or TGL4 [YKR089C] or TGL5 [YOR081C] | -
glycerol-3-phosphate acyltransferase (16:1), lipid particle | glycerol 3-phosphate + 2 H+ + palmitoleoyl-CoA(4-) → CoA + 1-acyl-sn-glycerol 3-phosphate (16:1) | cytoplasm | - | GPT2 [YKR067W] | -
1-acyl-sn-glycerol-3-phosphate acyltransferase (1-16:1, 2-18:1), lipid particle | oleoyl-CoA + 1-acyl-sn-glycerol 3-phosphate (16:1) → CoA + phosphatidate (1-16:1, 2-18:1) | cytoplasm | - | SLC1 [YDL052C] or TGL4 [YKR089C] or TGL5 [YOR081C] | -
glycerol-3-phosphate acyltransferase (18:0), lipid particle | glycerol 3-phosphate + 2 H+ + stearoyl-CoA → CoA + 1-acyl-sn-glycerol 3-phosphate (18:0) | cytoplasm | - | GPT2 [YKR067W] | -
1-acyl-sn-glycerol-3-phosphate acyltransferase (1-18:0, 2-18:1), lipid particle | oleoyl-CoA + 1-acyl-sn-glycerol 3-phosphate (18:0) → CoA + phosphatidate (1-18:0, 2-18:1) | cytoplasm | - | SLC1 [YDL052C] or TGL4 [YKR089C] or TGL5 [YOR081C] | -
glycerol-3-phosphate acyltransferase (18:1), lipid particle | glycerol 3-phosphate + 2 H+ + oleoyl-CoA → CoA + 1-acyl-sn-glycerol 3-phosphate (18:1) | cytoplasm | - | GPT2 [YKR067W] | -
1-acyl-sn-glycerol-3-phosphate acyltransferase (1-18:1, 2-18:1), lipid particle | oleoyl-CoA + 1-acyl-sn-glycerol 3-phosphate (18:1) → CoA + phosphatidate (1-18:1, 2-18:1) | cytoplasm | - | SLC1 [YDL052C] or TGL4 [YKR089C] or TGL5 [YOR081C] | -
dihydroxyacetone phosphate acyltransferase (16:0), lipid particle | dihydroxyacetone phosphate + 2 H+ + palmitoyl-CoA → CoA + acylglycerone phosphate (16:0) | cytoplasm | - | GPT2 [YKR067W] | -
dihydroxyacetone phosphate acyltransferase (16:1), lipid particle | dihydroxyacetone phosphate + 2 H+ + palmitoleoyl-CoA(4-) → CoA + acylglycerone phosphate (16:1) | cytoplasm | - | GPT2 [YKR067W] | -
dihydroxyacetone phosphate acyltransferase (18:0), lipid particle | dihydroxyacetone phosphate + 2 H+ + stearoyl-CoA → CoA + acylglycerone phosphate (18:0) | cytoplasm | - | GPT2 [YKR067W] | -
dihydroxyacetone phosphate acyltransferase (18:1), lipid particle | dihydroxyacetone phosphate + 2 H+ + oleoyl-CoA → CoA + acylglycerone phosphate (18:1) | cytoplasm | - | GPT2 [YKR067W] | -
diacylglycerol acyltransferase (1-16:0, 2-18:1, 3-16:1), ER membrane | palmitoleoyl-CoA(4-) + diglyceride (1-16:0, 2-18:1) → CoA + triglyceride (1-16:0, 2-18:1, 3-16:1) | cytoplasm | - | ARE1 [YCR048W] or ARE2 [YNR019W] or DGA1 [YOR245C] | -
lysoPA phosphatase (16:0), vacuolar membrane | H2O + 1-acyl-sn-glycerol 3-phosphate (16:0) → phosphate + 2 H+ + 1-monoglyceride (16:0) | cytoplasm | - | DPP1 [YDR284C] | -
lysoPA phosphatase (16:1), vacuolar membrane | H2O + 1-acyl-sn-glycerol 3-phosphate (16:1) → phosphate + 2 H+ + 1-monoglyceride (16:1) | cytoplasm | - | DPP1 [YDR284C] | -
lysoPA phosphatase (18:0), vacuolar membrane | H2O + 1-acyl-sn-glycerol 3-phosphate (18:0) → phosphate + 2 H+ + 1-monoglyceride (18:0) | cytoplasm | - | DPP1 [YDR284C] | -
lysoPA phosphatase (18:1), vacuolar membrane | H2O + 1-acyl-sn-glycerol 3-phosphate (18:1) → phosphate + 2 H+ + 1-monoglyceride (18:1) | cytoplasm | - | DPP1 [YDR284C] | -
TAG lipase (1-16:0, 2-16:1, 3-16:0), lipid particle | triglyceride (1-16:0, 2-16:1, 3-16:0) + H2O → H+ + palmitate + diglyceride (1-16:0, 2-16:1) | cytoplasm | - | LDH1 [YBR204C] or TGL4 [YKR089C] or TGL3 [YMR313C] or TGL5 [YOR081C] or ATG15 [YCR068W] | -
TAG lipase (1-16:0, 2-16:1, 3-16:1), lipid particle | triglyceride (1-16:0, 2-16:1, 3-16:1) + H2O → H+ + palmitoleate + diglyceride (1-16:0, 2-16:1) | cytoplasm | - | LDH1 [YBR204C] or TGL4 [YKR089C] or TGL3 [YMR313C] or TGL5 [YOR081C] | -
TAG lipase (1-16:0, 2-16:1, 3-18:0), lipid particle | triglyceride (1-16:0, 2-16:1, 3-18:0) + H2O → H+ + stearate + diglyceride (1-16:0, 2-16:1) | cytoplasm | - | LDH1 [YBR204C] or TGL4 [YKR089C] or TGL3 [YMR313C] or TGL5 [YOR081C] | -
TAG lipase (1-16:0, 2-16:1, 3-18:1), lipid particle | triglyceride (1-16:0, 2-16:1, 3-18:1) + H2O → H+ + oleate + diglyceride (1-16:0, 2-16:1) | cytoplasm | - | LDH1 [YBR204C] or TGL4 [YKR089C] or TGL3 [YMR313C] or TGL5 [YOR081C] | -
TAG lipase (1-16:1, 2-16:1, 3-16:0), lipid particle | triglyceride (1-16:1, 2-16:1, 3-16:0) + H2O → H+ + palmitate + diglyceride (1-16:1, 2-16:1) | cytoplasm | - | LDH1 [YBR204C] or TGL4 [YKR089C] or TGL3 [YMR313C] or TGL5 [YOR081C] | -
DAG lipase (1-16:1, 2-16:1), lipid particle | diglyceride (1-16:1, 2-16:1) + H2O → H+ + palmitoleate + 1-monoglyceride (16:1) | cytoplasm | - | ATG15 [YCR068W] or TGL3 [YMR313C] | -
TAG lipase (1-16:1, 2-16:1, 3-16:1), lipid particle | triglyceride (1-16:1, 2-16:1, 3-16:1) + H2O → H+ + palmitoleate + diglyceride (1-16:1, 2-16:1) | cytoplasm | - | LDH1 [YBR204C] or TGL4 [YKR089C] or TGL3 [YMR313C] or TGL5 [YOR081C] | -
TAG lipase (1-16:1, 2-16:1, 3-18:0), lipid particle | triglyceride (1-16:1, 2-16:1, 3-18:0) + H2O → H+ + stearate + diglyceride (1-16:1, 2-16:1) | cytoplasm | - | LDH1 [YBR204C] or TGL4 [YKR089C] or TGL3 [YMR313C] or TGL5 [YOR081C] | -
TAG lipase (1-16:1, 2-16:1, 3-18:1), lipid particle | triglyceride (1-16:1, 2-16:1, 3-18:1) + H2O → H+ + oleate + diglyceride (1-16:1, 2-16:1) | cytoplasm | - | LDH1 [YBR204C] or TGL4 [YKR089C] or TGL3 [YMR313C] or TGL5 [YOR081C] | -
TAG lipase (1-18:0, 2-16:1, 3-16:0), lipid particle | triglyceride (1-18:0, 2-16:1, 3-16:0) + H2O → H+ + palmitate + diglyceride (1-18:0, 2-16:1) | cytoplasm | - | LDH1 [YBR204C] or TGL4 [YKR089C] or TGL3 [YMR313C] or TGL5 [YOR081C] | -
TAG lipase (1-18:0, 2-16:1, 3-16:1), lipid particle | triglyceride (1-18:0, 2-16:1, 3-16:1) + H2O → H+ + palmitoleate + diglyceride (1-18:0, 2-16:1) | cytoplasm | - | LDH1 [YBR204C] or TGL4 [YKR089C] or TGL3 [YMR313C] or TGL5 [YOR081C] | -
TAG lipase (1-18:0, 2-16:1, 3-18:0), lipid particle | triglyceride (1-18:0, 2-16:1, 3-18:0) + H2O → H+ + stearate + diglyceride (1-18:0, 2-16:1) | cytoplasm | - | LDH1 [YBR204C] or TGL4 [YKR089C] or TGL3 [YMR313C] or TGL5 [YOR081C] | -
TAG lipase (1-18:0, 2-16:1, 3-18:1), lipid particle | triglyceride (1-18:0, 2-16:1, 3-18:1) + H2O → H+ + oleate + diglyceride (1-18:0, 2-16:1) | cytoplasm | - | LDH1 [YBR204C] or TGL4 [YKR089C] or TGL3 [YMR313C] or TGL5 [YOR081C] | -
TAG lipase (1-18:1, 2-16:1, 3-16:0), lipid particle | triglyceride (1-18:1, 2-16:1, 3-16:0) + H2O → H+ + palmitate + diglyceride (1-18:1, 2-16:1) | cytoplasm | - | LDH1 [YBR204C] or TGL4 [YKR089C] or TGL3 [YMR313C] or TGL5 [YOR081C] | -
TAG lipase (1-18:1, 2-16:1, 3-16:1), lipid particle | triglyceride (1-18:1, 2-16:1, 3-16:1) + H2O → H+ + palmitoleate + diglyceride (1-18:1, 2-16:1) | cytoplasm | - | LDH1 [YBR204C] or TGL4 [YKR089C] or TGL3 [YMR313C] or TGL5 [YOR081C] | -
TAG lipase (1-18:1, 2-16:1, 3-18:0), lipid particle | triglyceride (1-18:1, 2-16:1, 3-18:0) + H2O → H+ + stearate + diglyceride (1-18:1, 2-16:1) | cytoplasm | - | LDH1 [YBR204C] or TGL4 [YKR089C] or TGL3 [YMR313C] or TGL5 [YOR081C] | -
TAG lipase (1-18:1, 2-16:1, 3-18:1), lipid particle | triglyceride (1-18:1, 2-16:1, 3-18:1) + H2O → H+ + oleate + diglyceride (1-18:1, 2-16:1) | cytoplasm | - | LDH1 [YBR204C] or TGL4 [YKR089C] or TGL3 [YMR313C] or TGL5 [YOR081C] | -
TAG lipase (1-16:0, 2-18:1, 3-16:0), lipid particle | triglyceride (1-16:0, 2-18:1, 3-16:0) + H2O → H+ + palmitate + diglyceride (1-16:0, 2-18:1) | cytoplasm | - | LDH1 [YBR204C] or TGL4 [YKR089C] or TGL3 [YMR313C] or TGL5 [YOR081C] | -
TAG lipase (1-16:0, 2-18:1, 3-16:1), lipid particle | triglyceride (1-16:0, 2-18:1, 3-16:1) + H2O → H+ + palmitoleate + diglyceride (1-16:0, 2-18:1) | cytoplasm | - | LDH1 [YBR204C] or TGL4 [YKR089C] or TGL3 [YMR313C] or TGL5 [YOR081C] | -
TAG lipase (1-16:0, 2-18:1, 3-18:0), lipid particle | triglyceride (1-16:0, 2-18:1, 3-18:0) + H2O → H+ + stearate + diglyceride (1-16:0, 2-18:1) | cytoplasm | - | LDH1 [YBR204C] or TGL4 [YKR089C] or TGL3 [YMR313C] or TGL5 [YOR081C] | -
TAG lipase (1-16:0, 2-18:1, 3-18:1), lipid particle | triglyceride (1-16:0, 2-18:1, 3-18:1) + H2O → H+ + oleate + diglyceride (1-16:0, 2-18:1) | cytoplasm | - | LDH1 [YBR204C] or TGL4 [YKR089C] or TGL3 [YMR313C] or TGL5 [YOR081C] | -
TAG lipase (1-16:1, 2-18:1, 3-16:0), lipid particle | triglyceride (1-16:1, 2-18:1, 3-16:0) + H2O → H+ + palmitate + diglyceride (1-16:1, 2-18:1) | cytoplasm | - | LDH1 [YBR204C] or TGL4 [YKR089C] or TGL3 [YMR313C] or TGL5 [YOR081C] | -
TAG lipase (1-16:1, 2-18:1, 3-16:1), lipid particle | triglyceride (1-16:1, 2-18:1, 3-16:1) + H2O → H+ + palmitoleate + diglyceride (1-16:1, 2-18:1) | cytoplasm | - | LDH1 [YBR204C] or TGL4 [YKR089C] or TGL3 [YMR313C] or TGL5 [YOR081C] | -
TAG lipase (1-16:1, 2-18:1, 3-18:0), lipid particle | triglyceride (1-16:1, 2-18:1, 3-18:0) + H2O → H+ + stearate + diglyceride (1-16:1, 2-18:1) | cytoplasm | - | LDH1 [YBR204C] or TGL4 [YKR089C] or TGL3 [YMR313C] or TGL5 [YOR081C] | -
TAG lipase (1-16:1, 2-18:1, 3-18:1), lipid particle | triglyceride (1-16:1, 2-18:1, 3-18:1) + H2O → H+ + oleate + diglyceride (1-16:1, 2-18:1) | cytoplasm | - | LDH1 [YBR204C] or TGL4 [YKR089C] or TGL3 [YMR313C] or TGL5 [YOR081C] | -
TAG lipase (1-18:0, 2-18:1, 3-16:0), lipid particle | triglyceride (1-18:0, 2-18:1, 3-16:0) + H2O → H+ + palmitate + diglyceride (1-18:0, 2-18:1) | cytoplasm | - | LDH1 [YBR204C] or TGL4 [YKR089C] or TGL3 [YMR313C] or TGL5 [YOR081C] | -
TAG lipase (1-18:0, 2-18:1, 3-16:1), lipid particle | triglyceride (1-18:0, 2-18:1, 3-16:1) + H2O → H+ + palmitoleate + diglyceride (1-18:0, 2-18:1) | cytoplasm | - | LDH1 [YBR204C] or TGL4 [YKR089C] or TGL3 [YMR313C] or TGL5 [YOR081C] | -
TAG lipase (1-18:0, 2-18:1, 3-18:0), lipid particle | triglyceride (1-18:0, 2-18:1, 3-18:0) + H2O → H+ + stearate + diglyceride (1-18:0, 2-18:1) | cytoplasm | - | LDH1 [YBR204C] or TGL4 [YKR089C] or TGL3 [YMR313C] or TGL5 [YOR081C] | -
TAG lipase (1-18:0, 2-18:1, 3-18:1), lipid particle | triglyceride (1-18:0, 2-18:1, 3-18:1) + H2O → H+ + oleate + diglyceride (1-18:0, 2-18:1) | cytoplasm | - | LDH1 [YBR204C] or TGL4 [YKR089C] or TGL3 [YMR313C] or TGL5 [YOR081C] | -
TAG lipase (1-18:1, 2-18:1, 3-16:0), lipid particle | triglyceride (1-18:1, 2-18:1, 3-16:0) + H2O → H+ + palmitate + diglyceride (1-18:1, 2-18:1) | cytoplasm | - | LDH1 [YBR204C] or TGL4 [YKR089C] or TGL3 [YMR313C] or TGL5 [YOR081C] | -
TAG lipase (1-18:1, 2-18:1, 3-16:1), lipid particle | triglyceride (1-18:1, 2-18:1, 3-16:1) + H2O → H+ + palmitoleate + diglyceride (1-18:1, 2-18:1) | cytoplasm | - | LDH1 [YBR204C] or TGL4 [YKR089C] or TGL3 [YMR313C] or TGL5 [YOR081C] | -
TAG lipase (1-18:1, 2-18:1, 3-18:0), lipid particle | triglyceride (1-18:1, 2-18:1, 3-18:0) + H2O → H+ + stearate + diglyceride (1-18:1, 2-18:1) | cytoplasm | - | LDH1 [YBR204C] or TGL4 [YKR089C] or TGL3 [YMR313C] or TGL5 [YOR081C] | -
TAG lipase (1-18:1, 2-18:1, 3-18:1), lipid particle | triglyceride (1-18:1, 2-18:1, 3-18:1) + H2O → H+ + oleate + diglyceride (1-18:1, 2-18:1) | cytoplasm | - | LDH1 [YBR204C] or TGL4 [YKR089C] or TGL3 [YMR313C] or TGL5 [YOR081C] | -
PC phospholipase A2 (1-16:0, 2-16:1), lipid particle | H2O + phosphatidylcholine (1-16:0, 2-16:1) → H+ + palmitoleate + 1-acylglycerophosphocholine (16:0) | cytoplasm | - | TGL4 [YKR089C] | -
PC phospholipase A2 (1-16:1, 2-16:1), lipid particle | H2O + phosphatidylcholine (1-16:1, 2-16:1) → H+ + palmitoleate + 1-acylglycerophosphocholine (16:1) | cytoplasm | - | TGL4 [YKR089C] | -
PC phospholipase A2 (1-18:0, 2-16:1), lipid particle | H2O + phosphatidylcholine (1-18:0, 2-16:1) → H+ + palmitoleate + 1-acylglycerophosphocholine (18:0) | cytoplasm | - | TGL4 [YKR089C] | -
PC phospholipase A2 (1-18:1, 2-16:1), lipid particle | H2O + phosphatidylcholine (1-18:1, 2-16:1) → H+ + palmitoleate + 1-acylglycerophosphocholine (18:1) | cytoplasm | - | TGL4 [YKR089C] | -
PC phospholipase A2 (1-16:0, 2-18:1), lipid particle | H2O + phosphatidylcholine (1-16:0, 2-18:1) → H+ + oleate + 1-acylglycerophosphocholine (16:0) | cytoplasm | - | TGL4 [YKR089C] | -
PC phospholipase A2 (1-16:1, 2-18:1), lipid particle | H2O + phosphatidylcholine (1-16:1, 2-18:1) → H+ + oleate + 1-acylglycerophosphocholine (16:1) | cytoplasm | - | TGL4 [YKR089C] | -
PC phospholipase A2 (1-18:0, 2-18:1), lipid particle | H2O + phosphatidylcholine (1-18:0, 2-18:1) → H+ + oleate + 1-acylglycerophosphocholine (18:0) | cytoplasm | - | TGL4 [YKR089C] | -
PC phospholipase A2 (1-18:1, 2-18:1), lipid particle | H2O + phosphatidylcholine (1-18:1, 2-18:1) → H+ + oleate + 1-acylglycerophosphocholine (18:1) | cytoplasm | - | TGL4 [YKR089C] | -
PE phospholipase A2 (1-16:0, 2-16:1), lipid particle | H2O + phosphatidylethanolamine (1-16:0, 2-16:1) → H+ + palmitoleate + 1-acylglycerophosphoethanolamine (16:0) | cytoplasm | - | TGL4 [YKR089C] | -
PE phospholipase A2 (1-16:1, 2-16:1), lipid particle | H2O + phosphatidylethanolamine (1-16:1, 2-16:1) → H+ + palmitoleate + 1-acylglycerophosphoethanolamine (16:1) | cytoplasm | - | TGL4 [YKR089C] | -
PE phospholipase A2 (1-18:0, 2-16:1), lipid particle | H2O + phosphatidylethanolamine (1-18:0, 2-16:1) → H+ + palmitoleate + 1-acylglycerophosphoethanolamine (18:0) | cytoplasm | - | TGL4 [YKR089C] | -
PE phospholipase A2 (1-18:1, 2-16:1), lipid particle | H2O + phosphatidylethanolamine (1-18:1, 2-16:1) → H+ + palmitoleate + 1-acylglycerophosphoethanolamine (18:1) | cytoplasm | - | TGL4 [YKR089C] | -
PE phospholipase A2 (1-16:0, 2-18:1), lipid particle | H2O + phosphatidylethanolamine (1-16:0, 2-18:1) → H+ + oleate + 1-acylglycerophosphoethanolamine (16:0) | cytoplasm | - | TGL4 [YKR089C] | -
PE phospholipase A2 (1-16:1, 2-18:1), lipid particle | H2O + phosphatidylethanolamine (1-16:1, 2-18:1) → H+ + oleate + 1-acylglycerophosphoethanolamine (16:1) | cytoplasm | - | TGL4 [YKR089C] | -
PE phospholipase A2 (1-18:0, 2-18:1), lipid particle | H2O + phosphatidylethanolamine (1-18:0, 2-18:1) → H+ + oleate + 1-acylglycerophosphoethanolamine (18:0) | cytoplasm | - | TGL4 [YKR089C] | -
PE phospholipase A2 (1-18:1, 2-18:1), lipid particle | H2O + phosphatidylethanolamine (1-18:1, 2-18:1) → H+ + oleate + 1-acylglycerophosphoethanolamine (18:1) | cytoplasm | - | TGL4 [YKR089C] | -
PA kinase (1-16:0, 2-16:1), Golgi membrane | phosphatidate (1-16:0, 2-16:1) + H+ + ATP ⇌ ADP + 1,2-diacylglycerol 3-diphosphate (1-16:0, 2-16:1) | cytoplasm | - | - | -
PA kinase (1-16:1, 2-16:1), Golgi membrane | phosphatidate (1-16:1, 2-16:1) + H+ + ATP ⇌ ADP + 1,2-diacylglycerol 3-diphosphate (1-16:1, 2-16:1) | cytoplasm | - | - | -
PA kinase (1-18:0, 2-16:1), Golgi membrane | phosphatidate (1-18:0, 2-16:1) + H+ + ATP ⇌ ADP + 1,2-diacylglycerol 3-diphosphate (1-18:0, 2-16:1) | cytoplasm | - | - | -
PA kinase (1-18:1, 2-16:1), Golgi membrane | phosphatidate (1-18:1, 2-16:1) + H+ + ATP ⇌ ADP + 1,2-diacylglycerol 3-diphosphate (1-18:1, 2-16:1) | cytoplasm | - | - | -
PA kinase (1-16:0, 2-18:1), Golgi membrane | phosphatidate (1-16:0, 2-18:1) + H+ + ATP ⇌ ADP + 1,2-diacylglycerol 3-diphosphate (1-16:0, 2-18:1) | cytoplasm | - | - | -
PA kinase (1-16:1, 2-18:1), Golgi membrane | phosphatidate (1-16:1, 2-18:1) + H+ + ATP ⇌ ADP + 1,2-diacylglycerol 3-diphosphate (1-16:1, 2-18:1) | cytoplasm | - | - | -
PA kinase (1-18:0, 2-18:1), Golgi membrane | phosphatidate (1-18:0, 2-18:1) + H+ + ATP ⇌ ADP + 1,2-diacylglycerol 3-diphosphate (1-18:0, 2-18:1) | cytoplasm | - | - | -
PA kinase (1-18:1, 2-18:1), Golgi membrane | phosphatidate (1-18:1, 2-18:1) + H+ + ATP ⇌ ADP + 1,2-diacylglycerol 3-diphosphate (1-18:1, 2-18:1) | cytoplasm | - | - | -
D-Glyceraldehyde:NAD+ oxidoreductase | D-glyceraldehyde + H2O + NAD ⇌ 2 H+ + NADH + D-Glycerate | cytoplasm | - | HFD1 [YMR110C] | -
Glycerol-2-phosphate phosphohydrolase | H2O + glycerol 2-phosphate(2-) → glycerol + phosphate | cytoplasm | - | - | -
glycerol-1-phosphate phosphohydrolase | H2O + glycerol 1-phosphate → glycerol + phosphate | cytoplasm | - | GPP1 [YIL053W] or GPP2 [YER062C] | -
PA phosphatase (1-16:0, 2-16:1), vacuolar membrane | phosphatidate (1-16:0, 2-16:1) + H2O → phosphate + diglyceride (1-16:0, 2-16:1) + 2 H+ | cytoplasm | - | DPP1 [YDR284C] | -
PA phosphatase (1-16:0, 2-18:1), vacuolar membrane | H2O + phosphatidate (1-16:0, 2-18:1) → phosphate + diglyceride (1-16:0, 2-18:1) + 2 H+ | cytoplasm | - | DPP1 [YDR284C] | -
PA phosphatase (1-16:1, 2-16:1), vacuolar membrane | H2O + phosphatidate (1-16:1, 2-16:1) → phosphate + diglyceride (1-16:1, 2-16:1) + 2 H+ | cytoplasm | - | DPP1 [YDR284C] | -
PA phosphatase (1-16:1, 2-18:1), vacuolar membrane | H2O + phosphatidate (1-16:1, 2-18:1) → phosphate + diglyceride (1-16:1, 2-18:1) + 2 H+ | cytoplasm | - | DPP1 [YDR284C] | -
PA phosphatase (1-18:0, 2-16:1), vacuolar membrane | H2O + phosphatidate (1-18:0, 2-16:1) → phosphate + diglyceride (1-18:0, 2-16:1) + 2 H+ | cytoplasm | - | DPP1 [YDR284C] | -
PA phosphatase (1-18:0, 2-18:1), vacuolar membrane | H2O + phosphatidate (1-18:0, 2-18:1) → phosphate + diglyceride (1-18:0, 2-18:1) + 2 H+ | cytoplasm | - | DPP1 [YDR284C] | -
PA phosphatase (1-18:1, 2-16:1), vacuolar membrane | H2O + phosphatidate (1-18:1, 2-16:1) → phosphate + diglyceride (1-18:1, 2-16:1) + 2 H+ | cytoplasm | - | DPP1 [YDR284C] | -
PA phosphatase (1-18:1, 2-18:1), vacuolar membrane | H2O + phosphatidate (1-18:1, 2-18:1) → phosphate + diglyceride (1-18:1, 2-18:1) + 2 H+ | cytoplasm | - | DPP1 [YDR284C] | -
DGPP phosphatase (1-16:0, 2-16:1), vacuolar membrane | H2O + 1,2-diacylglycerol 3-diphosphate (1-16:0, 2-16:1) → phosphatidate (1-16:0, 2-16:1) + phosphate + 2 H+ | cytoplasm | - | DPP1 [YDR284C] | -
PA kinase (1-16:0, 2-16:1), vacuolar membrane | phosphatidate (1-16:0, 2-16:1) + H+ + ATP ⇌ ADP + 1,2-diacylglycerol 3-diphosphate (1-16:0, 2-16:1) | cytoplasm | - | - | -
DGPP phosphatase (1-16:1, 2-16:1), vacuolar membrane | H2O + 1,2-diacylglycerol 3-diphosphate (1-16:1, 2-16:1) → phosphate + phosphatidate (1-16:1, 2-16:1) + 2 H+ | cytoplasm | - | DPP1 [YDR284C] | -
PA kinase (1-16:1, 2-16:1), vacuolar membrane | phosphatidate (1-16:1, 2-16:1) + H+ + ATP ⇌ ADP + 1,2-diacylglycerol 3-diphosphate (1-16:1, 2-16:1) | cytoplasm | - | - | -
DGPP phosphatase (1-18:0, 2-16:1), vacuolar membrane | H2O + 1,2-diacylglycerol 3-diphosphate (1-18:0, 2-16:1) → phosphate + phosphatidate (1-18:0, 2-16:1) + 2 H+ | cytoplasm | - | DPP1 [YDR284C] | -
PA kinase (1-18:0, 2-16:1), vacuolar membrane | phosphatidate (1-18:0, 2-16:1) + H+ + ATP ⇌ ADP + 1,2-diacylglycerol 3-diphosphate (1-18:0, 2-16:1) | cytoplasm | - | - | -
DGPP phosphatase (1-18:1, 2-16:1), vacuolar membrane | H2O + 1,2-diacylglycerol 3-diphosphate (1-18:1, 2-16:1) → phosphate + phosphatidate (1-18:1, 2-16:1) + 2 H+ | cytoplasm | - | DPP1 [YDR284C] | -
PA kinase (1-18:1, 2-16:1), vacuolar membrane | phosphatidate (1-18:1, 2-16:1) + H+ + ATP ⇌ ADP + 1,2-diacylglycerol 3-diphosphate (1-18:1, 2-16:1) | cytoplasm | - | - | -
DGPP phosphatase (1-16:0, 2-18:1), vacuolar membrane | H2O + 1,2-diacylglycerol 3-diphosphate (1-16:0, 2-18:1) → phosphate + phosphatidate (1-16:0, 2-18:1) + 2 H+ | cytoplasm | - | DPP1 [YDR284C] | -
PA kinase (1-16:0, 2-18:1), vacuolar membrane | phosphatidate (1-16:0, 2-18:1) + H+ + ATP ⇌ ADP + 1,2-diacylglycerol 3-diphosphate (1-16:0, 2-18:1) | cytoplasm | - | - | -
DGPP phosphatase (1-16:1, 2-18:1), vacuolar membrane | H2O + 1,2-diacylglycerol 3-diphosphate (1-16:1, 2-18:1) → phosphate + phosphatidate (1-16:1, 2-18:1) + 2 H+ | cytoplasm | - | DPP1 [YDR284C] | -
PA kinase (1-16:1, 2-18:1), vacuolar membrane | phosphatidate (1-16:1, 2-18:1) + H+ + ATP ⇌ ADP + 1,2-diacylglycerol 3-diphosphate (1-16:1, 2-18:1) | cytoplasm | - | - | -
DGPP phosphatase (1-18:0, 2-18:1), vacuolar membrane | H2O + 1,2-diacylglycerol 3-diphosphate (1-18:0, 2-18:1) → phosphate + phosphatidate (1-18:0, 2-18:1) + 2 H+ | cytoplasm | - | DPP1 [YDR284C] | -
PA kinase (1-18:0, 2-18:1), vacuolar membrane | phosphatidate (1-18:0, 2-18:1) + H+ + ATP ⇌ ADP + 1,2-diacylglycerol 3-diphosphate (1-18:0, 2-18:1) | cytoplasm | - | - | -
DGPP phosphatase (1-18:1, 2-18:1), vacuolar membrane | H2O + 1,2-diacylglycerol 3-diphosphate (1-18:1, 2-18:1) → phosphate + phosphatidate (1-18:1, 2-18:1) + 2 H+ | cytoplasm | - | DPP1 [YDR284C] | -
PA kinase (1-18:1, 2-18:1), vacuolar membrane | phosphatidate (1-18:1, 2-18:1) + H+ + ATP ⇌ ADP + 1,2-diacylglycerol 3-diphosphate (1-18:1, 2-18:1) | cytoplasm | - | - | -

Subsystem: Glycerolipid metabolism